Cardiolipin Biosynthesis CL(18:2(9Z,12Z)/20:3(11Z,14Z,17Z)/22:5(7Z,10Z,13Z,16Z,19Z)/20:5(5Z,8Z,11Z,14Z,17Z)) (PW249964)

Organism: Homo sapiens
Category: Metabolic

Description:
Cardiolipin (CL) is an important component of the inner mitochondrial membrane where it constitutes about 20% of the total lipid composition. It is essential for the optimal function of numerous enzymes that are involved in mitochondrial energy metabolism (Wikipedia). Cardiolipin biosynthesis occurs mainly in the mitochondria, but there also exists an alternative synthesis route for CDP-diacylglycerol that takes place in the endoplasmic reticulum. This second route may supplement this pathway. All membrane-localized enzymes are coloured dark green in the image. First, dihydroxyacetone phosphate (or glycerone phosphate) from glycolysis is used by the cytosolic enzyme glycerol-3-phosphate dehydrogenase [NAD(+)] to synthesize sn-glycerol 3-phosphate. Second, the mitochondrial outer membrane enzyme glycerol-3-phosphate acyltransferase esterifies an acyl-group to the sn-1 position of sn-glycerol 3-phosphate to form 1-acyl-sn-glycerol 3-phosphate (lysophosphatidic acid or LPA). Third, the enzyme 1-acyl-sn-glycerol-3-phosphate acyltransferase converts LPA into phosphatidic acid (PA or 1,2-diacyl-sn-glycerol 3-phosphate) by esterifying an acyl-group to the sn-2 position of the glycerol backbone. PA is then transferred to the inner mitochondrial membrane to continue cardiolipin synthesis. Fourth, magnesium-dependent phosphatidate cytidylyltransferase catalyzes the conversion of PA into CDP-diacylglycerol. Fifth, CDP-diacylglycerol--glycerol-3-phosphate 3-phosphatidyltransferase synthesizes phosphatidylglycerophosphate (PGP). Sixth, phosphatidylglycerophosphatase and protein-tyrosine phosphatase dephosphorylates PGP to form phosphatidylglycerol (PG). Last, cardiolipin synthase catalyzes the synthesis of cardiolipin by transferring a phosphatidyl group from a second CDP-diacylglycerol to PG. It requires a divalent metal cation cofactor.

Proteins:
Glycerol-3-phosphate dehydrogenase [NAD(+)], cytoplasmic (GPD1, P21695); 1-Acyl-sn-glycerol-3-phosphate acyltransferase epsilon (AGPAT5, Q9NUQ2); Phosphatidate cytidylyltransferase 2 (CDS2, O95674); CDP-diacylglycerol--glycerol-3-phosphate 3-phosphatidyltransferase, mitochondrial (PGS1, Q32NB8); Phosphatidylglycerophosphatase and protein-tyrosine phosphatase 1 (PTPMT1, Q8WUK0); Cardiolipin synthase (CRLS1, Q9UJA2); Glycerol-3-phosphate acyltransferase

Genes in the diagram:
GPAM

Metabolites:
Coenzyme A; Cytidine monophosphate; Cytidine triphosphate; Dihydroxyacetone phosphate; Eicosatrienoyl-CoA; Glycerol 3-phosphate; Hydrogen Ion; Linoleoyl-CoA; LysoPA(18:2(9Z,12Z)/0:0); NAD; NADH; PG(16:0/16:0); Phosphate; Pyrophosphate; Water

Reactions among these elements:
1. Dihydroxyacetone phosphate + NADH => Glycerol 3-phosphate + NAD; catalysed by Glycerol-3-phosphate dehydrogenase [NAD(+)], cytoplasmic (GPD1)
2. Linoleoyl-CoA + Glycerol 3-phosphate => Coenzyme A + LysoPA(18:2(9Z,12Z)/0:0); catalysed by Glycerol-3-phosphate acyltransferase (GPAM), glycerol-3-phosphate acyltransferase

References:
PMID 16678169, PMID 21173190, PMID 22409430, PMID 18238778, PMID 16460752